ecModel (SysBioChalmers/EnzymeConstrained_humanModels): Transport, extracellular (part 16 of 17)
Organism: Homo sapiens
3225 reactions and 372 genes.
The model file names no subsystems; reactions are grouped by the subsystem or pathway that their identifiers have in BiGG, VMH, KEGG or MetaCyc, so a group may be only a fragment of its pathway.

3042. Transport of TrpGlnGln, Extracellular (TRPGLNGLNt)
   H+ [extracellular] + Tryptophanyl-Glutaminyl-Glutamine [extracellular] => H+ [cytosol] + Tryptophanyl-Glutaminyl-Glutamine [cytosol]
   Genes: SLC15A1 or SLC15A2

3043. Transport of TrpGlnGln, Extracellular (reversible) (TRPGLNGLNt_REV)
   H+ [cytosol] + Tryptophanyl-Glutaminyl-Glutamine [cytosol] => H+ [extracellular] + Tryptophanyl-Glutaminyl-Glutamine [extracellular]
   Genes: SLC15A1 or SLC15A2

3044. Transport of TrpGluGly, Extracellular (TRPGLUGLYt)
   H+ [extracellular] + Tryptophanyl-Glutamyl-Glycine [extracellular] => H+ [cytosol] + Tryptophanyl-Glutamyl-Glycine [cytosol]
   Genes: SLC15A1 or SLC15A2

3045. Transport of TrpGluGly, Extracellular (reversible) (TRPGLUGLYt_REV)
   H+ [cytosol] + Tryptophanyl-Glutamyl-Glycine [cytosol] => H+ [extracellular] + Tryptophanyl-Glutamyl-Glycine [extracellular]
   Genes: SLC15A1 or SLC15A2

3046. Transport of TrpGluLeu, Extracellular (TRPGLULEUt)
   H+ [extracellular] + Tryptophanyl-Glutamyl-Leucine [extracellular] => H+ [cytosol] + Tryptophanyl-Glutamyl-Leucine [cytosol]
   Genes: SLC15A1 or SLC15A2

3047. Transport of TrpGluLeu, Extracellular (reversible) (TRPGLULEUt_REV)
   H+ [cytosol] + Tryptophanyl-Glutamyl-Leucine [cytosol] => H+ [extracellular] + Tryptophanyl-Glutamyl-Leucine [extracellular]
   Genes: SLC15A1 or SLC15A2

3048. Transport of TrpGluPro, Extracellular (TRPGLUPROt)
   H+ [extracellular] + Tryptophanyl-Glutamyl-Proline [extracellular] => H+ [cytosol] + Tryptophanyl-Glutamyl-Proline [cytosol]
   Genes: SLC15A1 or SLC15A2

3049. Transport of TrpGluPro, Extracellular (reversible) (TRPGLUPROt_REV)
   H+ [cytosol] + Tryptophanyl-Glutamyl-Proline [cytosol] => H+ [extracellular] + Tryptophanyl-Glutamyl-Proline [extracellular]
   Genes: SLC15A1 or SLC15A2

3050. Transport of TrpGlutyr, Extracellular (TRPGLUTYRt)
   H+ [extracellular] + Tryptophanyl-Glutamyl-Tyrosine [extracellular] => H+ [cytosol] + Tryptophanyl-Glutamyl-Tyrosine [cytosol]
   Genes: SLC15A1 or SLC15A2

3051. Transport of TrpGlutyr, Extracellular (reversible) (TRPGLUTYRt_REV)
   H+ [cytosol] + Tryptophanyl-Glutamyl-Tyrosine [cytosol] => H+ [extracellular] + Tryptophanyl-Glutamyl-Tyrosine [extracellular]
   Genes: SLC15A1 or SLC15A2

3052. Transport of TrpGlyLeu, Extracellular (TRPGLYLEUt)
   H+ [extracellular] + Tryptophanyl-Glycyl-Leucine [extracellular] => H+ [cytosol] + Tryptophanyl-Glycyl-Leucine [cytosol]
   Genes: SLC15A1 or SLC15A2

3053. Transport of TrpGlyLeu, Extracellular (reversible) (TRPGLYLEUt_REV)
   H+ [cytosol] + Tryptophanyl-Glycyl-Leucine [cytosol] => H+ [extracellular] + Tryptophanyl-Glycyl-Leucine [extracellular]
   Genes: SLC15A1 or SLC15A2

3054. Transport of TrpGlyPhe, Extracellular (TRPGLYPHEt)
   H+ [extracellular] + Tryptophanyl-Glycyl-Phenylalanine [extracellular] => H+ [cytosol] + Tryptophanyl-Glycyl-Phenylalanine [cytosol]
   Genes: SLC15A1 or SLC15A2

3055. Transport of TrpGlyPhe, Extracellular (reversible) (TRPGLYPHEt_REV)
   H+ [cytosol] + Tryptophanyl-Glycyl-Phenylalanine [cytosol] => H+ [extracellular] + Tryptophanyl-Glycyl-Phenylalanine [extracellular]
   Genes: SLC15A1 or SLC15A2

3056. Transport of TrpGlyVal, Extracellular (TRPGLYVALt)
   H+ [extracellular] + Tryptophanyl-Glycyl-Valine [extracellular] => H+ [cytosol] + Tryptophanyl-Glycyl-Valine [cytosol]
   Genes: SLC15A1 or SLC15A2

3057. Transport of TrpGlyVal, Extracellular (reversible) (TRPGLYVALt_REV)
   H+ [cytosol] + Tryptophanyl-Glycyl-Valine [cytosol] => H+ [extracellular] + Tryptophanyl-Glycyl-Valine [extracellular]
   Genes: SLC15A1 or SLC15A2

3058. Transport of TrpHisMet, Extracellular (TRPHISMETt)
   H+ [extracellular] + Tryptophanyl-Histidyl-Methionine [extracellular] => H+ [cytosol] + Tryptophanyl-Histidyl-Methionine [cytosol]
   Genes: SLC15A1 or SLC15A2

3059. Transport of TrpHisMet, Extracellular (reversible) (TRPHISMETt_REV)
   H+ [cytosol] + Tryptophanyl-Histidyl-Methionine [cytosol] => H+ [extracellular] + Tryptophanyl-Histidyl-Methionine [extracellular]
   Genes: SLC15A1 or SLC15A2

3060. Transport of TrpIleLys, Extracellular (TRPILELYSt)
   H+ [extracellular] + Tryptophanyl-Isoleucyl-Lysine [extracellular] => H+ [cytosol] + Tryptophanyl-Isoleucyl-Lysine [cytosol]
   Genes: SLC15A1 or SLC15A2

3061. Transport of TrpIleLys, Extracellular (reversible) (TRPILELYSt_REV)
   H+ [cytosol] + Tryptophanyl-Isoleucyl-Lysine [cytosol] => H+ [extracellular] + Tryptophanyl-Isoleucyl-Lysine [extracellular]
   Genes: SLC15A1 or SLC15A2

3062. Transport of TrpIleTrp, Extracellular (TRPILETRPt)
   H+ [extracellular] + Tryptophanyl-Isoleucyl-Tryptophan [extracellular] => H+ [cytosol] + Tryptophanyl-Isoleucyl-Tryptophan [cytosol]
   Genes: SLC15A1 or SLC15A2

3063. Transport of TrpIleTrp, Extracellular (reversible) (TRPILETRPt_REV)
   H+ [cytosol] + Tryptophanyl-Isoleucyl-Tryptophan [cytosol] => H+ [extracellular] + Tryptophanyl-Isoleucyl-Tryptophan [extracellular]
   Genes: SLC15A1 or SLC15A2

3064. Transport of TrpLeuVal, Extracellular (TRPLEUVALt)
   H+ [extracellular] + Tryptophanyl-Leucyl-Valine [extracellular] => H+ [cytosol] + Tryptophanyl-Leucyl-Valine [cytosol]
   Genes: SLC15A1 or SLC15A2

3065. Transport of TrpLeuVal, Extracellular (reversible) (TRPLEUVALt_REV)
   H+ [cytosol] + Tryptophanyl-Leucyl-Valine [cytosol] => H+ [extracellular] + Tryptophanyl-Leucyl-Valine [extracellular]
   Genes: SLC15A1 or SLC15A2

3066. Transport of TrpLys, Extracellular (TRPLYSt)
   H+ [extracellular] + Tryptophanyl-Lysine [extracellular] => H+ [cytosol] + Tryptophanyl-Lysine [cytosol]
   Genes: SLC15A1 or SLC15A2

3067. Transport of TrpLys, Extracellular (reversible) (TRPLYSt_REV)
   H+ [cytosol] + Tryptophanyl-Lysine [cytosol] => H+ [extracellular] + Tryptophanyl-Lysine [extracellular]
   Genes: SLC15A1 or SLC15A2

3068. Transport of TrpMetArg, Extracellular (TRPMETARGt)
   H+ [extracellular] + Tryptophanyl-Methionyl-Arginine [extracellular] => H+ [cytosol] + Tryptophanyl-Methionyl-Arginine [cytosol]
   Genes: SLC15A1 or SLC15A2

3069. Transport of TrpMetArg, Extracellular (reversible) (TRPMETARGt_REV)
   H+ [cytosol] + Tryptophanyl-Methionyl-Arginine [cytosol] => H+ [extracellular] + Tryptophanyl-Methionyl-Arginine [extracellular]
   Genes: SLC15A1 or SLC15A2

3070. Transport of TrpMetVal, Extracellular (TRPMETVALt)
   H+ [extracellular] + Tryptophanyl-Methionyl-Valine [extracellular] => H+ [cytosol] + Tryptophanyl-Methionyl-Valine [cytosol]
   Genes: SLC15A1 or SLC15A2

3071. Transport of TrpMetVal, Extracellular (reversible) (TRPMETVALt_REV)
   H+ [cytosol] + Tryptophanyl-Methionyl-Valine [cytosol] => H+ [extracellular] + Tryptophanyl-Methionyl-Valine [extracellular]
   Genes: SLC15A1 or SLC15A2

3072. Transport of TrpPhe, Extracellular (TRPPHEt)
   H+ [extracellular] + Tryptophanyl-Phenylalanine [extracellular] => H+ [cytosol] + Tryptophanyl-Phenylalanine [cytosol]
   Genes: SLC15A1 or SLC15A2

3073. Transport of TrpPhe, Extracellular (reversible) (TRPPHEt_REV)
   H+ [cytosol] + Tryptophanyl-Phenylalanine [cytosol] => H+ [extracellular] + Tryptophanyl-Phenylalanine [extracellular]
   Genes: SLC15A1 or SLC15A2

3074. Transport of TrpProGly, Extracellular (TRPPROGLYt)
   H+ [extracellular] + Tryptophanyl-Prolyl-Glycine [extracellular] => H+ [cytosol] + Tryptophanyl-Prolyl-Glycine [cytosol]
   Genes: SLC15A1 or SLC15A2

3075. Transport of TrpProGly, Extracellular (reversible) (TRPPROGLYt_REV)
   H+ [cytosol] + Tryptophanyl-Prolyl-Glycine [cytosol] => H+ [extracellular] + Tryptophanyl-Prolyl-Glycine [extracellular]
   Genes: SLC15A1 or SLC15A2

3076. Transport of TrpProLeu, Extracellular (TRPPROLEUt)
   H+ [extracellular] + Tryptophanyl-Prolyl-Leucine [extracellular] => H+ [cytosol] + Tryptophanyl-Prolyl-Leucine [cytosol]
   Genes: SLC15A1 or SLC15A2

3077. Transport of TrpProLeu, Extracellular (reversible) (TRPPROLEUt_REV)
   H+ [cytosol] + Tryptophanyl-Prolyl-Leucine [cytosol] => H+ [extracellular] + Tryptophanyl-Prolyl-Leucine [extracellular]
   Genes: SLC15A1 or SLC15A2

3078. Transport of TrpProVal, Extracellular (TRPPROVALt)
   H+ [extracellular] + Tryptophanyl-Prolyl-Valine [extracellular] => H+ [cytosol] + Tryptophanyl-Prolyl-Valine [cytosol]
   Genes: SLC15A1 or SLC15A2

3079. Transport of TrpProVal, Extracellular (reversible) (TRPPROVALt_REV)
   H+ [cytosol] + Tryptophanyl-Prolyl-Valine [cytosol] => H+ [extracellular] + Tryptophanyl-Prolyl-Valine [extracellular]
   Genes: SLC15A1 or SLC15A2

3080. Transport of TrpSertyr, Extracellular (TRPSERTYRt)
   H+ [extracellular] + Tryptophanyl-Seryl-Tyrosine [extracellular] => H+ [cytosol] + Tryptophanyl-Seryl-Tyrosine [cytosol]
   Genes: SLC15A1 or SLC15A2

3081. Transport of TrpSertyr, Extracellular (reversible) (TRPSERTYRt_REV)
   H+ [cytosol] + Tryptophanyl-Seryl-Tyrosine [cytosol] => H+ [extracellular] + Tryptophanyl-Seryl-Tyrosine [extracellular]
   Genes: SLC15A1 or SLC15A2

3082. Transport of TrpThrGlu, Extracellular (TRPTHRGLUt)
   H+ [extracellular] + Tryptophanyl-Threonyl-Glutamate [extracellular] => H+ [cytosol] + Tryptophanyl-Threonyl-Glutamate [cytosol]
   Genes: SLC15A1 or SLC15A2

3083. Transport of TrpThrGlu, Extracellular (reversible) (TRPTHRGLUt_REV)
   H+ [cytosol] + Tryptophanyl-Threonyl-Glutamate [cytosol] => H+ [extracellular] + Tryptophanyl-Threonyl-Glutamate [extracellular]
   Genes: SLC15A1 or SLC15A2

3084. Transport of TrpThrIle, Extracellular (TRPTHRILEt)
   H+ [extracellular] + Tryptophanyl-Threonyl-Isoleucine [extracellular] => H+ [cytosol] + Tryptophanyl-Threonyl-Isoleucine [cytosol]
   Genes: SLC15A1 or SLC15A2

3085. Transport of TrpThrIle, Extracellular (reversible) (TRPTHRILEt_REV)
   H+ [cytosol] + Tryptophanyl-Threonyl-Isoleucine [cytosol] => H+ [extracellular] + Tryptophanyl-Threonyl-Isoleucine [extracellular]
   Genes: SLC15A1 or SLC15A2

3086. Transport of TrpThrtyr, Extracellular (TRPTHRTYRt)
   H+ [extracellular] + Tryptophanyl-Threonyl-Tyrosine [extracellular] => H+ [cytosol] + Tryptophanyl-Threonyl-Tyrosine [cytosol]
   Genes: SLC15A1 or SLC15A2

3087. Transport of TrpThrtyr, Extracellular (reversible) (TRPTHRTYRt_REV)
   H+ [cytosol] + Tryptophanyl-Threonyl-Tyrosine [cytosol] => H+ [extracellular] + Tryptophanyl-Threonyl-Tyrosine [extracellular]
   Genes: SLC15A1 or SLC15A2

3088. Transport of TrptyrGln, Extracellular (TRPTYRGLNt)
   H+ [extracellular] + Tryptophanyl-Tyrosyl-Glutamine [extracellular] => H+ [cytosol] + Tryptophanyl-Tyrosyl-Glutamine [cytosol]
   Genes: SLC15A1 or SLC15A2

3089. Transport of TrptyrGln, Extracellular (reversible) (TRPTYRGLNt_REV)
   H+ [cytosol] + Tryptophanyl-Tyrosyl-Glutamine [cytosol] => H+ [extracellular] + Tryptophanyl-Tyrosyl-Glutamine [extracellular]
   Genes: SLC15A1 or SLC15A2

3090. Transport of Trptyrtyr, Extracellular (TRPTYRTYRt)
   H+ [extracellular] + Tryptophanyl-Tyrosyl-Tyrosine [extracellular] => H+ [cytosol] + Tryptophanyl-Tyrosyl-Tyrosine [cytosol]
   Genes: SLC15A1 or SLC15A2

3091. Transport of Trptyrtyr, Extracellular (reversible) (TRPTYRTYRt_REV)
   H+ [cytosol] + Tryptophanyl-Tyrosyl-Tyrosine [cytosol] => H+ [extracellular] + Tryptophanyl-Tyrosyl-Tyrosine [extracellular]
   Genes: SLC15A1 or SLC15A2

3092. Transport of TrpValAsp, Extracellular (TRPVALASPt)
   H+ [extracellular] + Tryptophanyl-Valyl-Aspartate [extracellular] => H+ [cytosol] + Tryptophanyl-Valyl-Aspartate [cytosol]
   Genes: SLC15A1 or SLC15A2

3093. Transport of TrpValAsp, Extracellular (reversible) (TRPVALASPt_REV)
   H+ [cytosol] + Tryptophanyl-Valyl-Aspartate [cytosol] => H+ [extracellular] + Tryptophanyl-Valyl-Aspartate [extracellular]
   Genes: SLC15A1 or SLC15A2

3094. Transport of TyrAla, Extracellular (TYRALAt)
   H+ [extracellular] + Tyrosyl-Alanine [extracellular] => H+ [cytosol] + Tyrosyl-Alanine [cytosol]
   Genes: SLC15A1 or SLC15A2

3095. Transport of TyrAla, Extracellular (reversible) (TYRALAt_REV)
   H+ [cytosol] + Tyrosyl-Alanine [cytosol] => H+ [extracellular] + Tyrosyl-Alanine [extracellular]
   Genes: SLC15A1 or SLC15A2

3096. Transport of TyrAlaPhe, Extracellular (TYRALAPHEt)
   H+ [extracellular] + Tyrosyl-Alaninyl-Phenylalanine [extracellular] => H+ [cytosol] + Tyrosyl-Alaninyl-Phenylalanine [cytosol]
   Genes: SLC15A1 or SLC15A2

3097. Transport of TyrAlaPhe, Extracellular (reversible) (TYRALAPHEt_REV)
   H+ [cytosol] + Tyrosyl-Alaninyl-Phenylalanine [cytosol] => H+ [extracellular] + Tyrosyl-Alaninyl-Phenylalanine [extracellular]
   Genes: SLC15A1 or SLC15A2

3098. Transport of TyrArgGlu, Extracellular (TYRARGGLUt)
   H+ [extracellular] + Tyrosyl-Arginyl-Glutamate [extracellular] => H+ [cytosol] + Tyrosyl-Arginyl-Glutamate [cytosol]
   Genes: SLC15A1 or SLC15A2

3099. Transport of TyrArgGlu, Extracellular (reversible) (TYRARGGLUt_REV)
   H+ [cytosol] + Tyrosyl-Arginyl-Glutamate [cytosol] => H+ [extracellular] + Tyrosyl-Arginyl-Glutamate [extracellular]
   Genes: SLC15A1 or SLC15A2

3100. Transport of TyrArgSer, Extracellular (TYRARGSERt)
   H+ [extracellular] + Tyrosyl-Arginyl-Serine [extracellular] => H+ [cytosol] + Tyrosyl-Arginyl-Serine [cytosol]
   Genes: SLC15A1 or SLC15A2

3101. Transport of TyrArgSer, Extracellular (reversible) (TYRARGSERt_REV)
   H+ [cytosol] + Tyrosyl-Arginyl-Serine [cytosol] => H+ [extracellular] + Tyrosyl-Arginyl-Serine [extracellular]
   Genes: SLC15A1 or SLC15A2

3102. Transport of TyrAspArg, Extracellular (TYRASPARGt)
   H+ [extracellular] + Tyrosyl-Aspartyl-Arginine [extracellular] => H+ [cytosol] + Tyrosyl-Aspartyl-Arginine [cytosol]
   Genes: SLC15A1 or SLC15A2

3103. Transport of TyrAspArg, Extracellular (reversible) (TYRASPARGt_REV)
   H+ [cytosol] + Tyrosyl-Aspartyl-Arginine [cytosol] => H+ [extracellular] + Tyrosyl-Aspartyl-Arginine [extracellular]
   Genes: SLC15A1 or SLC15A2

3104. Transport of TyrCysGly, Extracellular (TYRCYSGLYt)
   H+ [extracellular] + Tyrosyl-Cysteinyl-Glycine [extracellular] => H+ [cytosol] + Tyrosyl-Cysteinyl-Glycine [cytosol]
   Genes: SLC15A1 or SLC15A2

3105. Transport of TyrCysGly, Extracellular (reversible) (TYRCYSGLYt_REV)
   H+ [cytosol] + Tyrosyl-Cysteinyl-Glycine [cytosol] => H+ [extracellular] + Tyrosyl-Cysteinyl-Glycine [extracellular]
   Genes: SLC15A1 or SLC15A2

3106. Transport of TyrCysThr, Extracellular (TYRCYSTHRt)
   H+ [extracellular] + Tyrosyl-Cysteinyl-Threonine [extracellular] => H+ [cytosol] + Tyrosyl-Cysteinyl-Threonine [cytosol]
   Genes: SLC15A1 or SLC15A2

3107. Transport of TyrCysThr, Extracellular (reversible) (TYRCYSTHRt_REV)
   H+ [cytosol] + Tyrosyl-Cysteinyl-Threonine [cytosol] => H+ [extracellular] + Tyrosyl-Cysteinyl-Threonine [extracellular]
   Genes: SLC15A1 or SLC15A2

3108. Transport of TyrGlu, Extracellular (TYRGLUt)
   H+ [extracellular] + Tyrosyl-Glutamate [extracellular] => H+ [cytosol] + Tyrosyl-Glutamate [cytosol]
   Genes: SLC15A1 or SLC15A2

3109. Transport of TyrGlu, Extracellular (reversible) (TYRGLUt_REV)
   H+ [cytosol] + Tyrosyl-Glutamate [cytosol] => H+ [extracellular] + Tyrosyl-Glutamate [extracellular]
   Genes: SLC15A1 or SLC15A2

3110. Transport of TyrLeuArg, Extracellular (TYRLEUARGt)
   H+ [extracellular] + Tyrosyl-Leucyl-Arginine [extracellular] => H+ [cytosol] + Tyrosyl-Leucyl-Arginine [cytosol]
   Genes: SLC15A1 or SLC15A2

3111. Transport of TyrLeuArg, Extracellular (reversible) (TYRLEUARGt_REV)
   H+ [cytosol] + Tyrosyl-Leucyl-Arginine [cytosol] => H+ [extracellular] + Tyrosyl-Leucyl-Arginine [extracellular]
   Genes: SLC15A1 or SLC15A2

3112. Transport of TyrPhetyr, Extracellular (TYRPHETYRt)
   H+ [extracellular] + Tyrosyl-Phenylalanyl-Tyrosine [extracellular] => H+ [cytosol] + Tyrosyl-Phenylalanyl-Tyrosine [cytosol]
   Genes: SLC15A1 or SLC15A2

3113. Transport of TyrPhetyr, Extracellular (reversible) (TYRPHETYRt_REV)
   H+ [cytosol] + Tyrosyl-Phenylalanyl-Tyrosine [cytosol] => H+ [extracellular] + Tyrosyl-Phenylalanyl-Tyrosine [extracellular]
   Genes: SLC15A1 or SLC15A2

3114. Transport of TyrThr, Extracellular (TYRTHRt)
   H+ [extracellular] + Tyrosyl-Threonine [extracellular] => H+ [cytosol] + Tyrosyl-Threonine [cytosol]
   Genes: SLC15A1 or SLC15A2

3115. Transport of TyrThr, Extracellular (reversible) (TYRTHRt_REV)
   H+ [cytosol] + Tyrosyl-Threonine [cytosol] => H+ [extracellular] + Tyrosyl-Threonine [extracellular]
   Genes: SLC15A1 or SLC15A2

3116. Transport of TyrTrpPhe, Extracellular (TYRTRPPHEt)
   H+ [extracellular] + Tyrosyl-Tryptophanyl-Phenylalanine [extracellular] => H+ [cytosol] + Tyrosyl-Tryptophanyl-Phenylalanine [cytosol]
   Genes: SLC15A1 or SLC15A2

3117. Transport of TyrTrpPhe, Extracellular (reversible) (TYRTRPPHEt_REV)
   H+ [cytosol] + Tyrosyl-Tryptophanyl-Phenylalanine [cytosol] => H+ [extracellular] + Tyrosyl-Tryptophanyl-Phenylalanine [extracellular]
   Genes: SLC15A1 or SLC15A2

3118. Transport of Tyrtyr, Extracellular (TYRTYRt)
   H+ [extracellular] + Tyrosyl-Tyrosine [extracellular] => H+ [cytosol] + Tyrosyl-Tyrosine [cytosol]
   Genes: SLC15A1 or SLC15A2

3119. Transport of Tyrtyr, Extracellular (reversible) (TYRTYRt_REV)
   H+ [cytosol] + Tyrosyl-Tyrosine [cytosol] => H+ [extracellular] + Tyrosyl-Tyrosine [extracellular]
   Genes: SLC15A1 or SLC15A2

3120. Transport of TyrValMet, Extracellular (TYRVALMETt)
   H+ [extracellular] + Tyrosyl-Valyl-Methionine [extracellular] => H+ [cytosol] + Tyrosyl-Valyl-Methionine [cytosol]
   Genes: SLC15A1 or SLC15A2

3121. Transport of TyrValMet, Extracellular (reversible) (TYRVALMETt_REV)
   H+ [cytosol] + Tyrosyl-Valyl-Methionine [cytosol] => H+ [extracellular] + Tyrosyl-Valyl-Methionine [extracellular]
   Genes: SLC15A1 or SLC15A2

3122. Transport of ValArgGly, Extracellular (VALARGGLYt)
   H+ [extracellular] + Valyl-Arginyl-Glycine [extracellular] => H+ [cytosol] + Valyl-Arginyl-Glycine [cytosol]
   Genes: SLC15A1 or SLC15A2

3123. Transport of ValArgGly, Extracellular (reversible) (VALARGGLYt_REV)
   H+ [cytosol] + Valyl-Arginyl-Glycine [cytosol] => H+ [extracellular] + Valyl-Arginyl-Glycine [extracellular]
   Genes: SLC15A1 or SLC15A2

3124. Transport of ValHisAsn, Extracellular (VALHISASNt)
   H+ [extracellular] + Valyl-Histidyl-Asparagine [extracellular] => H+ [cytosol] + Valyl-Histidyl-Asparagine [cytosol]
   Genes: SLC15A1 or SLC15A2

3125. Transport of ValHisAsn, Extracellular (reversible) (VALHISASNt_REV)
   H+ [cytosol] + Valyl-Histidyl-Asparagine [cytosol] => H+ [extracellular] + Valyl-Histidyl-Asparagine [extracellular]
   Genes: SLC15A1 or SLC15A2

3126. Transport of ValLeuPhe, Extracellular (VALLEUPHEt)
   H+ [extracellular] + Valyl-Leucyl-Phenylalanine [extracellular] => H+ [cytosol] + Valyl-Leucyl-Phenylalanine [cytosol]
   Genes: SLC15A1 or SLC15A2

3127. Transport of ValLeuPhe, Extracellular (reversible) (VALLEUPHEt_REV)
   H+ [cytosol] + Valyl-Leucyl-Phenylalanine [cytosol] => H+ [extracellular] + Valyl-Leucyl-Phenylalanine [extracellular]
   Genes: SLC15A1 or SLC15A2

3128. Transport of ValLystyr, Extracellular (VALLYSTYRt)
   H+ [extracellular] + Valyl-Lysyl-Tyrosine [extracellular] => H+ [cytosol] + Valyl-Lysyl-Tyrosine [cytosol]
   Genes: SLC15A1 or SLC15A2

3129. Transport of ValLystyr, Extracellular (reversible) (VALLYSTYRt_REV)
   H+ [cytosol] + Valyl-Lysyl-Tyrosine [cytosol] => H+ [extracellular] + Valyl-Lysyl-Tyrosine [extracellular]
   Genes: SLC15A1 or SLC15A2

3130. Transport of ValPheArg, Extracellular (VALPHEARGt)
   H+ [extracellular] + Valyl-Phenylalanyl-Arginine [extracellular] => H+ [cytosol] + Valyl-Phenylalanyl-Arginine [cytosol]
   Genes: SLC15A1 or SLC15A2

3131. Transport of ValPheArg, Extracellular (reversible) (VALPHEARGt_REV)
   H+ [cytosol] + Valyl-Phenylalanyl-Arginine [cytosol] => H+ [extracellular] + Valyl-Phenylalanyl-Arginine [extracellular]
   Genes: SLC15A1 or SLC15A2

3132. Transport of ValProTrp, Extracellular (VALPROTRPt)
   H+ [extracellular] + Valyl-Prolyl-Tryptophan [extracellular] => H+ [cytosol] + Valyl-Prolyl-Tryptophan [cytosol]
   Genes: SLC15A1 or SLC15A2

3133. Transport of ValProTrp, Extracellular (reversible) (VALPROTRPt_REV)
   H+ [cytosol] + Valyl-Prolyl-Tryptophan [cytosol] => H+ [extracellular] + Valyl-Prolyl-Tryptophan [extracellular]
   Genes: SLC15A1 or SLC15A2

3134. Transport of ValSerArg, Extracellular (VALSERARGt)
   H+ [extracellular] + Valyl-Seryl-Arginine [extracellular] => H+ [cytosol] + Valyl-Seryl-Arginine [cytosol]
   Genes: SLC15A1 or SLC15A2

3135. Transport of ValSerArg, Extracellular (reversible) (VALSERARGt_REV)
   H+ [cytosol] + Valyl-Seryl-Arginine [cytosol] => H+ [extracellular] + Valyl-Seryl-Arginine [extracellular]
   Genes: SLC15A1 or SLC15A2

3136. Transport of ValTrpPhe, Extracellular (VALTRPPHEt)
   H+ [extracellular] + Valyl-Tryptophanyl-Phenylalanine [extracellular] => H+ [cytosol] + Valyl-Tryptophanyl-Phenylalanine [cytosol]
   Genes: SLC15A1 or SLC15A2

3137. Transport of ValTrpPhe, Extracellular (reversible) (VALTRPPHEt_REV)
   H+ [cytosol] + Valyl-Tryptophanyl-Phenylalanine [cytosol] => H+ [extracellular] + Valyl-Tryptophanyl-Phenylalanine [extracellular]
   Genes: SLC15A1 or SLC15A2

3138. Transport of ValTrpVal, Extracellular (VALTRPVALt)
   H+ [extracellular] + Valyl-Tryptophanyl-Valine [extracellular] => H+ [cytosol] + Valyl-Tryptophanyl-Valine [cytosol]
   Genes: SLC15A1 or SLC15A2

3139. Transport of ValTrpVal, Extracellular (reversible) (VALTRPVALt_REV)
   H+ [cytosol] + Valyl-Tryptophanyl-Valine [cytosol] => H+ [extracellular] + Valyl-Tryptophanyl-Valine [extracellular]
   Genes: SLC15A1 or SLC15A2

3140. Transport of ValVal, Extracellular (VALVALt)
   H+ [extracellular] + Valyl-Valine [extracellular] => H+ [cytosol] + Valyl-Valine [cytosol]
   Genes: SLC15A1 or SLC15A2

3141. Transport of ValVal, Extracellular (reversible) (VALVALt_REV)
   H+ [cytosol] + Valyl-Valine [cytosol] => H+ [extracellular] + Valyl-Valine [extracellular]
   Genes: SLC15A1 or SLC15A2

3142. Transport of TrpGlyAsp, Extracellular (TRPGLYASPt)
   H+ [extracellular] + Tryptophanyl-Glycyl-Aspartate [extracellular] => H+ [cytosol] + Tryptophanyl-Glycyl-Aspartate [cytosol]
   Genes: SLC15A1 or SLC15A2

3143. Transport of TrpGlyAsp, Extracellular (reversible) (TRPGLYASPt_REV)
   H+ [cytosol] + Tryptophanyl-Glycyl-Aspartate [cytosol] => H+ [extracellular] + Tryptophanyl-Glycyl-Aspartate [extracellular]
   Genes: SLC15A1 or SLC15A2

3144. Transport of 1-Gamma-Linolenoyl-Cholesterol, Cholesterol-Ester (18:3, Delta 6, 9, 12) (XOLEST183te)
   1-Gamma-Linolenoyl-Cholesterol, Cholesterol-Ester (18:3, Delta 6, 9, 12) [extracellular] => 1-Gamma-Linolenoyl-Cholesterol, Cholesterol-Ester (18:3, Delta 6, 9, 12) [cytosol]

3145. Transport of 1-Gamma-Linolenoyl-Cholesterol, Cholesterol-Ester (18:3, Delta 6, 9, 12) (reversible) (XOLEST183te_REV)
   1-Gamma-Linolenoyl-Cholesterol, Cholesterol-Ester (18:3, Delta 6, 9, 12) [cytosol] => 1-Gamma-Linolenoyl-Cholesterol, Cholesterol-Ester (18:3, Delta 6, 9, 12) [extracellular]

3146. Transport of 1-Gamma-Linolenoyl-Cholesterol, Cholesterol-Ester (18:2, Delta 9, 12) (XOLEST182_HSte)
   1-Linoleoyl-Cholesterol, Cholesterol-Ester (18:2, Delta 9, 12) [extracellular] => 1-Linoleoyl-Cholesterol, Cholesterol-Ester (18:2, Delta 9, 12) [cytosol]

3147. Transport of 1-Gamma-Linolenoyl-Cholesterol, Cholesterol-Ester (18:2, Delta 9, 12) (reversible) (XOLEST182_HSte_REV)
   1-Linoleoyl-Cholesterol, Cholesterol-Ester (18:2, Delta 9, 12) [cytosol] => 1-Linoleoyl-Cholesterol, Cholesterol-Ester (18:2, Delta 9, 12) [extracellular]

3148. Transport of 1-Vaccenoyl-Cholesterol, Cholesterol-Ester (18:1, Delta 11) (XOLEST181_HSte)
   1-Vaccenoyl-Cholesterol, Cholesterol-Ester (18:1, Delta 11) [extracellular] => 1-Vaccenoyl-Cholesterol, Cholesterol-Ester (18:1, Delta 11) [cytosol]

3149. Transport of 1-Vaccenoyl-Cholesterol, Cholesterol-Ester (18:1, Delta 11) (reversible) (XOLEST181_HSte_REV)
   1-Vaccenoyl-Cholesterol, Cholesterol-Ester (18:1, Delta 11) [cytosol] => 1-Vaccenoyl-Cholesterol, Cholesterol-Ester (18:1, Delta 11) [extracellular]

3150. Transport of 1-Timnodnoyl-Cholesterol, Cholesterol-Ester (20:5, Delta 5, 8, 11, 14, 17) (XOLEST205_HSte)
   1-Timnodnoyl-Cholesterol, Cholesterol-Ester (20:5, Delta 5,8,11,14,17) [extracellular] => 1-Timnodnoyl-Cholesterol, Cholesterol-Ester (20:5, Delta 5,8,11,14,17) [cytosol]

3151. Transport of 1-Timnodnoyl-Cholesterol, Cholesterol-Ester (20:5, Delta 5, 8, 11, 14, 17) (reversible) (XOLEST205_HSte_REV)
   1-Timnodnoyl-Cholesterol, Cholesterol-Ester (20:5, Delta 5,8,11,14,17) [cytosol] => 1-Timnodnoyl-Cholesterol, Cholesterol-Ester (20:5, Delta 5,8,11,14,17) [extracellular]

3152. Transport of Cholesteryl Arachidonate, Cholesterol-Ester (20:4, Delta 5, 8, 11, 14) (XOLEST204_HSte)
   Cholesteryl Arachidonate, Cholesterol-Ester (20:4, Delta 5,8,11,14) [extracellular] => Cholesteryl Arachidonate, Cholesterol-Ester (20:4, Delta 5,8,11,14) [cytosol]

3153. Transport of Cholesteryl Arachidonate, Cholesterol-Ester (20:4, Delta 5, 8, 11, 14) (reversible) (XOLEST204_HSte_REV)
   Cholesteryl Arachidonate, Cholesterol-Ester (20:4, Delta 5,8,11,14) [cytosol] => Cholesteryl Arachidonate, Cholesterol-Ester (20:4, Delta 5,8,11,14) [extracellular]

3154. Transport of Cholesteryl Docosahexanoate, Cholesterol-Ester (22:6, Delta 4, 7, 10, 13, 16, 19) (XOLEST226_HSte)
   Cholesteryl Docosahexanoate, Cholesterol-Ester (22:6, Delta 4,7,10,13,16,19) [extracellular] => Cholesteryl Docosahexanoate, Cholesterol-Ester (22:6, Delta 4,7,10,13,16,19) [cytosol]

3155. Transport of Cholesteryl Docosahexanoate, Cholesterol-Ester (22:6, Delta 4, 7, 10, 13, 16, 19) (reversible) (XOLEST226_HSte_REV)
   Cholesteryl Docosahexanoate, Cholesterol-Ester (22:6, Delta 4,7,10,13,16,19) [cytosol] => Cholesteryl Docosahexanoate, Cholesterol-Ester (22:6, Delta 4,7,10,13,16,19) [extracellular]

3156. Transport of Phosphorylase-Limit Dextrin (DXTRNt)
   glycogenin G4G4 [cytosol] => glycogenin G4G4 [extracellular]

3157. Transport of Phosphorylase-Limit Dextrin (reversible) (DXTRNt_REV)
   glycogenin G4G4 [extracellular] => glycogenin G4G4 [cytosol]

3158. Transport of 3Alpha, 7Alpha-Dihydroxy-5Beta-Cholestanate, Sodium Symport (DHCHOLESTANATEt)
   3alpha,7alpha-dihydroxy-5beta-cholestanate [cytosol] + Na+ [cytosol] => Na+ [extracellular] + 3alpha,7alpha-dihydroxy-5beta-cholestanate [extracellular]
   Genes: SLC10A1

3159. Transport of 3Alpha, 7Alpha-Dihydroxy-5Beta-Cholestanate, Sodium Symport (reversible) (DHCHOLESTANATEt_REV)
   Na+ [extracellular] + 3alpha,7alpha-dihydroxy-5beta-cholestanate [extracellular] => 3alpha,7alpha-dihydroxy-5beta-cholestanate [cytosol] + Na+ [cytosol]
   Genes: SLC10A1

3160. Transport of 3Alpha, 7Alpha, 12Alpha-Trihydroxy-5Beta-Cholestanoate, Sodium Symport (THCHOLSTOICt)
   3alpha,7alpha,12alpha-trihydroxy-5beta-cholestanate [cytosol] + Na+ [cytosol] => Na+ [extracellular] + 3alpha,7alpha,12alpha-trihydroxy-5beta-cholestanate [extracellular]
   Genes: SLC10A1

3161. Transport of 3Alpha, 7Alpha, 12Alpha-Trihydroxy-5Beta-Cholestanoate, Sodium Symport (reversible) (THCHOLSTOICt_REV)
   Na+ [extracellular] + 3alpha,7alpha,12alpha-trihydroxy-5beta-cholestanate [extracellular] => 3alpha,7alpha,12alpha-trihydroxy-5beta-cholestanate [cytosol] + Na+ [cytosol]
   Genes: SLC10A1

3162. Transport of 5Beta-Cholestane-3Alpha, 7Alpha, 26-Triol, Sodium Symport (XOL7AH3t)
   5beta-cholestane-3alpha,7alpha,26-triol [cytosol] + Na+ [cytosol] => Na+ [extracellular] + 5beta-cholestane-3alpha,7alpha,26-triol [extracellular]
   Genes: SLC10A1

3163. Transport of 5Beta-Cholestane-3Alpha, 7Alpha, 26-Triol, Sodium Symport (reversible) (XOL7AH3t_REV)
   Na+ [extracellular] + 5beta-cholestane-3alpha,7alpha,26-triol [extracellular] => 5beta-cholestane-3alpha,7alpha,26-triol [cytosol] + Na+ [cytosol]
   Genes: SLC10A1

3164. Transport of 7Alpha-Hydroxycholest-4-En-3-One, Sodium Symport (XOL7AONEt)
   7alpha-hydroxycholest-4-en-3-one [cytosol] + Na+ [cytosol] => Na+ [extracellular] + 7alpha-hydroxycholest-4-en-3-one [extracellular]
   Genes: SLC10A1

3165. Transport of 7Alpha-Hydroxycholest-4-En-3-One, Sodium Symport (reversible) (XOL7AONEt_REV)
   Na+ [extracellular] + 7alpha-hydroxycholest-4-en-3-one [extracellular] => 7alpha-hydroxycholest-4-en-3-one [cytosol] + Na+ [cytosol]
   Genes: SLC10A1

3166. Transport of 7-Ketolithocholate, Active Transport (7KILTCHOLATP)
   ATP [cytosol] + H2O [cytosol] + 7-Ketolithocholate [cytosol] => ADP [cytosol] + H+ [cytosol] + Pi [cytosol] + 7-Ketolithocholate [extracellular]
   Genes: ABCB11 or ABCC3 or ABCC11

3167. Transport of 7-Ketolithocholate, Sodium Symport (reversible) (7KILTCHOLt_REV)
   Na+ [extracellular] + 7-Ketolithocholate [extracellular] => Na+ [cytosol] + 7-Ketolithocholate [cytosol]
   Genes: SLC10A1

3168. Transport of 7-Ketolithocholate, Sodium Symport (7KILTCHOLt)
   Na+ [cytosol] + 7-Ketolithocholate [cytosol] => Na+ [extracellular] + 7-Ketolithocholate [extracellular]
   Genes: SLC10A1

3169. Transport of Phenylpyruvate via Proton Symport (PHPYRte)
   H+ [extracellular] + phenylpyruvate [extracellular] => H+ [cytosol] + phenylpyruvate [cytosol]
   Genes: SLC16A7 or SLC16A3 or SLC16A1

3170. Transport of Phenylpyruvate via Proton Symport (reversible) (PHPYRte_REV)
   H+ [cytosol] + phenylpyruvate [cytosol] => H+ [extracellular] + phenylpyruvate [extracellular]
   Genes: SLC16A7 or SLC16A3 or SLC16A1

3171. Transport of 1-Phosphatidyl-1D-Myo-Inositol (PAIL_hs_SECt)
   PI pool [cytosol] => PI pool [extracellular]
   Genes: ABCB4 or ATP8B1 or ATP8B2 or ABCA1 or ATP10A

3172. Transport of 1-Phosphatidyl-1D-Myo-Inositol, Vescicular (PAIL_hs_t1e), EC 3.6.3.44, 3.6.3.1
   PI pool [extracellular] => PI pool [cytosol]
   Genes: ABCC1 or ABCB1

3173. Facilitated Diffusion via Aquaporin into Extracellular Space (MMAt2e), EC 3.6.3.44
   methylamine [cytosol] => methylamine [extracellular]
   Genes: AQP8

3174. Transport via Proton Antiport (Ammonium Transporter Rh Type C Or Type B) into Extracellular Space (MMAte)
   H+ [cytosol] + methylamine [extracellular] => H+ [extracellular] + methylamine [cytosol]
   Genes: RHBG or RHCG

3175. Transport via Proton Antiport (Ammonium Transporter Rh Type C Or Type B) into Extracellular Space (reversible) (MMAte_REV)
   H+ [extracellular] + methylamine [cytosol] => H+ [cytosol] + methylamine [extracellular]
   Genes: RHBG or RHCG

3176. Facilitated Diffusion via Aquaporin into Extracellular Space (reversible) (MMAt2e_REV), EC 3.6.3.44
   methylamine [extracellular] => methylamine [cytosol]
   Genes: AQP8

3177. Transport by Glut-5 Transporter into Extracellular Space (GLCRt1)
   D-glucarate [extracellular] => D-glucarate [cytosol]
   Genes: SLC2A5

3178. Transport by Glut-5 Transporter into Extracellular Space (reversible) (GLCRt1_REV)
   D-glucarate [cytosol] => D-glucarate [extracellular]
   Genes: SLC2A5

3179. 2-Hydroxyphenylacetate Proton Symport, Cytosol (2HYOXPLCte), EC 3.6.3.44
   2-hydroxyphenylacetate [cytosol] + H+ [cytosol] => H+ [extracellular] + 2-hydroxyphenylacetate [extracellular]
   Genes: SLC16A1

3180. 2-Hydroxyphenylacetate Proton Symport, Cytosol (reversible) (2HYOXPLCte_REV), EC 3.6.3.44
   H+ [extracellular] + 2-hydroxyphenylacetate [extracellular] => 2-hydroxyphenylacetate [cytosol] + H+ [cytosol]
   Genes: SLC16A1

3181. N (8)-Acetylspermidinium Transport, Cytosol (N8ASPMDte)
   N8-acetylspermidine [cytosol] => N8-acetylspermidine [extracellular]
   Genes: SLC22A1

3182. N (8)-Acetylspermidinium Transport, Cytosol (reversible) (N8ASPMDte_REV)
   N8-acetylspermidine [extracellular] => N8-acetylspermidine [cytosol]
   Genes: SLC22A1

3183. Facilitated Diffusion Through Uniport Oct2 into Extracellular Space (CE4890te2)
   N-methylsalsolinol [cytosol] => N-methylsalsolinol [extracellular]
   Genes: SLC22A2

3184. Facilitated Diffusion Through Uniport Oct2 into Extracellular Space (reversible) (CE4890te2_REV)
   N-methylsalsolinol [extracellular] => N-methylsalsolinol [cytosol]
   Genes: SLC22A2

3185. Transport by Pmat Transporter into Extracellular Space (CE4890te), EC 3.6.3.44
   H+ [cytosol] + N-methylsalsolinol [cytosol] => H+ [extracellular] + N-methylsalsolinol [extracellular]
   Genes: SLC29A4

3186. Transport by Pmat Transporter into Extracellular Space (reversible) (CE4890te_REV), EC 3.6.3.44
   H+ [extracellular] + N-methylsalsolinol [extracellular] => H+ [cytosol] + N-methylsalsolinol [cytosol]
   Genes: SLC29A4

3187. Facilitated Diffusion Through Uniport Oct2 into Extracellular Space (C09642te), EC 3.6.3.44
   salsolinol [cytosol] => salsolinol [extracellular]
   Genes: SLC22A2

3188. Facilitated Diffusion Through Uniport Oct2 into Extracellular Space (reversible) (C09642te_REV), EC 3.6.3.44
   salsolinol [extracellular] => salsolinol [cytosol]
   Genes: SLC22A2

3189. Transport by Monocarboxylate Transporter-2 into Extracellular Space (2OBUTt)
   H+ [extracellular] + 2-oxobutyrate [extracellular] => 2-oxobutyrate [cytosol] + H+ [cytosol]
   Genes: SLC16A7

3190. Transport by Monocarboxylate Transporter-2 into Extracellular Space (reversible) (2OBUTt_REV)
   2-oxobutyrate [cytosol] + H+ [cytosol] => H+ [extracellular] + 2-oxobutyrate [extracellular]
   Genes: SLC16A7

3191. Tyraminium Proton Symport, Cytosol (TYMte2), EC 3.6.3.44
   H+ [cytosol] + tyramine [cytosol] => H+ [extracellular] + tyramine [extracellular]
   Genes: SLC29A4

3192. Tyraminium Proton Symport, Cytosol (reversible) (TYMte2_REV), EC 3.6.3.44
   H+ [extracellular] + tyramine [extracellular] => H+ [cytosol] + tyramine [cytosol]
   Genes: SLC29A4

3193. Tyraminium Transport, Cytosol (TYMte), EC 3.6.3.44
   tyramine [cytosol] => tyramine [extracellular]
   Genes: SLC22A2 or SLC22A3 or SLC22A1

3194. Tyraminium Transport, Cytosol (reversible) (TYMte_REV), EC 3.6.3.44
   tyramine [extracellular] => tyramine [cytosol]
   Genes: SLC22A2 or SLC22A3 or SLC22A1

3195. Tryptaminium Transport, Cytosol (TRYPTAte)
   H+ [cytosol] + tryptamine [cytosol] => H+ [extracellular] + tryptamine [extracellular]
   Genes: SLC29A4

3196. Tryptaminium Transport, Cytosol (reversible) (TRYPTAte_REV)
   H+ [extracellular] + tryptamine [extracellular] => H+ [cytosol] + tryptamine [cytosol]
   Genes: SLC29A4

3197. Transport by Ent1/Ent2 into Extracellular Space (CE2705t)
   quinonoid dihydrobiopterin [extracellular] => quinonoid dihydrobiopterin [cytosol]
   Genes: SLC29A1 or SLC29A2

3198. Transport by Ent1/Ent2 into Extracellular Space (reversible) (CE2705t_REV)
   quinonoid dihydrobiopterin [cytosol] => quinonoid dihydrobiopterin [extracellular]
   Genes: SLC29A1 or SLC29A2

3199. Facilitated Diffusion Through Uniport Octs Transporters into Extracellular Space (13DAMPPte)
   1,3-diaminopropane [cytosol] => 1,3-diaminopropane [extracellular]
   Genes: SLC22A2 or SLC22A3 or SLC22A1

3200. Facilitated Diffusion Through Uniport Octs Transporters into Extracellular Space (reversible) (13DAMPPte_REV)
   1,3-diaminopropane [extracellular] => 1,3-diaminopropane [cytosol]
   Genes: SLC22A2 or SLC22A3 or SLC22A1

3201. Uptake via Octn2 Transporter into Extracellular Space (HDD2CRNte2)
   Na+ [extracellular] + hexadecenoylcarnitine(9) [extracellular] => hexadecenoylcarnitine(9) [cytosol] + Na+ [cytosol]
   Genes: SLC1A5 or SLC22A5

3202. Passive Diffusion into Extracellular Space (HDD2CRNte)
   hexadecenoylcarnitine(9) [cytosol] => hexadecenoylcarnitine(9) [extracellular]

3203. Passive Diffusion into Extracellular Space (reversible) (HDD2CRNte_REV)
   hexadecenoylcarnitine(9) [extracellular] => hexadecenoylcarnitine(9) [cytosol]

3204. (3, 4-Dihydroxyphenyl)Acetate (Dopac) Transport, Cytosol (34DHPHAte)
   3,4-dihydroxyphenylacetate [cytosol] => 3,4-dihydroxyphenylacetate [extracellular]
   Genes: SLC22A8

3205. (3, 4-Dihydroxyphenyl)Acetate (Dopac) Transport, Cytosol (reversible) (34DHPHAte_REV)
   3,4-dihydroxyphenylacetate [extracellular] => 3,4-dihydroxyphenylacetate [cytosol]
   Genes: SLC22A8

3206. 3, 4-Dihydroxymandelate Transport, Cytosol (34DHOXMANDte)
   3,4-dihydroxymandelate [cytosol] => 3,4-dihydroxymandelate [extracellular]
   Genes: SLC22A8

3207. 3, 4-Dihydroxymandelate Transport, Cytosol (reversible) (34DHOXMANDte_REV)
   3,4-dihydroxymandelate [extracellular] => 3,4-dihydroxymandelate [cytosol]
   Genes: SLC22A8

3208. 5-Methoxytryptophol Transport, Cytosol (CE6205te)
   5-methoxytryptophol [cytosol] => 5-methoxytryptophol [extracellular]
   Genes: SLC22A8

3209. 5-Methoxytryptophol Transport, Cytosol (reversible) (CE6205te_REV)
   5-methoxytryptophol [extracellular] => 5-methoxytryptophol [cytosol]
   Genes: SLC22A8

3210. Transport of 3, 5-Diiodo-L-Tyrosine (35DIODTYRte)
   3,5-diiodo-L-tyrosine [cytosol] + Na+ [extracellular] => Na+ [cytosol] + 3,5-diiodo-L-tyrosine [extracellular]

3211. Transport of 3, 5-Diiodo-L-Tyrosine (reversible) (35DIODTYRte_REV)
   Na+ [cytosol] + 3,5-diiodo-L-tyrosine [extracellular] => 3,5-diiodo-L-tyrosine [cytosol] + Na+ [extracellular]

3212. Transport to Extracellular Space (FDPte)
   fructose-1,6-bisphosphate [cytosol] => fructose-1,6-bisphosphate [extracellular]

3213. Transport to Extracellular Space (reversible) (FDPte_REV)
   fructose-1,6-bisphosphate [extracellular] => fructose-1,6-bisphosphate [cytosol]

3214. Transport of Cocaine (COKEte)
   cocaine [extracellular] => cocaine [cytosol]

3215. Transport of Cocaine (reversible) (COKEte_REV)
   cocaine [cytosol] => cocaine [extracellular]

3216. Transport of 4-S-Glutathionyl-5, 6-Dihydroxyindoline (4GLU56DIHDINDt)
   ATP [cytosol] + H2O [cytosol] + 4-S-Glutathionyl-5,6-Dihydroxyindoline [cytosol] => ADP [cytosol] + H+ [cytosol] + Pi [cytosol] + 4-S-Glutathionyl-5,6-Dihydroxyindoline [extracellular]

3217. Transport of 4-S-Glutathionyl-5, 6-Dihydroxyindoline (reversible) (4GLU56DIHDINDt_REV)
   ADP [cytosol] + H+ [cytosol] + Pi [cytosol] + 4-S-Glutathionyl-5,6-Dihydroxyindoline [extracellular] => ATP [cytosol] + H2O [cytosol] + 4-S-Glutathionyl-5,6-Dihydroxyindoline [cytosol]

3218. Bile salt transport (hyodeoxycholic acid) (M02155tr)
   hyodeoxycholate [cytosol] => hyodeoxycholate [endoplasmic reticulum]

3219. Bile salt transport (hyodeoxycholic acid) (reversible) (M02155tr_REV)
   hyodeoxycholate [endoplasmic reticulum] => hyodeoxycholate [cytosol]